sulfoquinovose degradation I in an organism or community that the file does not name
Subsystem of ecoli_k12-draft (kshitijtandon/fisabio-gapseq-workshop), a genome-scale metabolic model of an organism or community that the file does not name. It holds 4 reactions and 5 genes.

1. sulfoquinovose isomerase, EC 5.3.1.31
   6-deoxy-6-sulfo-D-glucopyranose ⇌ 6-deoxy-6-sulfo-D-fructofuranose  (cytosol)
   Genes: NP_418316.4

2. sulfofructose kinase, EC 2.7.1.184
   ATP + 6-deoxy-6-sulfo-D-fructofuranose → H+ + ADP + 6-deoxy-1-O-phosphonato-6-sulfonato-D-fructofuranose  (cytosol)
   Genes: NP_418319.2

3. sulfofructosephosphate aldolase, EC 4.1.2.57
   6-deoxy-1-O-phosphonato-6-sulfonato-D-fructofuranose → Glycerone-phosphate + 2-Hydroxy-3-oxopropane-1-sulfonate  (cytosol)
   Genes: NP_416599.2 or NP_417606.1

4. sulfolactaldehyde 3-reductase, EC 1.1.1.373
   H+ + NADH + 2-Hydroxy-3-oxopropane-1-sulfonate → NAD + 2,3-Dihydroxypropane-1-sulfonate  (cytosol)
   Genes: NP_418318.1